Riboflavin metabolism - Bacillus sp. R45
KEGG pathway bacx00740
Organism: Bacillus sp. R45 (Prokaryotes > Bacteria > Bacilli > Bacillus)
Projected from a reference pathway through KEGG orthologs, so not all of it need apply to this organism.
Only part of this genome's gene assignments is listed here.
Class: Metabolism > Metabolism of cofactors and vitamins

## Reactions
  5-Amino-6-(1-D-ribitylamino)uracil + L-3,4-Dihydroxybutan-2-one 4-phosphate => 6,7-Dimethyl-8-(D-ribityl)lumazine. 5-Amino-6-(1-D-ribitylamino)uracil + L-3,4-Dihydroxybutan-2-one 4-phosphate <=> 6,7-Dimethyl-8-(D-ribityl)lumazine + 2 H2O + Orthophosphate (R04457, EC 2.5.1.78). Catalysed by 6,7-dimethyl-8-ribityllumazine synthase: ribE (L3V45_11245).
  6,7-Dimethyl-8-(D-ribityl)lumazine => Riboflavin. 2 6,7-Dimethyl-8-(D-ribityl)lumazine <=> Riboflavin + 5-Amino-6-(1-D-ribitylamino)uracil (R00066, EC 2.5.1.9). Catalysed by riboflavin synthase: ribE (L3V45_11255).
